A KEGG organism pathway
Organism: Mesorhizobium sp. WSM4906 (Prokaryotes > Bacteria > Alphaproteobacteria > Mesorhizobium)
The steps and any description are KEGG's general ones. This genome's genes are matched to them by orthology.
Only part of this genome's gene assignments is listed here. (part 1 of 2)

Reaction sequence 1 (genes listed for only part of it)
1) Pyruvate <=> (S)-2-Acetolactate. (S)-2-Acetolactate + CO2 <=> 2 Pyruvate (R00226, EC 2.2.1.6). Catalysed by acetolactate synthase I/II/III large subunit: QAZ22_15615; acetolactate synthase I/III small subunit: ilvN (QAZ22_16750).
2) (S)-2-Acetolactate <=> 3-Hydroxy-3-methyl-2-oxobutanoic acid (R05071, EC 1.1.1.86). Catalysed by ketol-acid reductoisomerase: ilvC (QAZ22_16850).
3) 3-Hydroxy-3-methyl-2-oxobutanoic acid <=> (R)-2,3-Dihydroxy-3-methylbutanoate. (R)-2,3-Dihydroxy-3-methylbutanoate + NADP+ <=> 3-Hydroxy-3-methyl-2-oxobutanoic acid + NADPH + H+ (R04440, EC 1.1.1.86). Catalysed by ketol-acid reductoisomerase: ilvC.
* Alternative to steps 2-3: (S)-2-Acetolactate => (R)-2,3-Dihydroxy-3-methylbutanoate. (R)-2,3-Dihydroxy-3-methylbutanoate + NADP+ <=> (S)-2-Acetolactate + NADPH + H+ (R04439, EC 1.1.1.86). Catalysed by ketol-acid reductoisomerase: ilvC.
4) (R)-2,3-Dihydroxy-3-methylbutanoate <=> 3-Methyl-2-oxobutanoic acid. (R)-2,3-Dihydroxy-3-methylbutanoate <=> 3-Methyl-2-oxobutanoic acid + H2O (R04441, EC 4.2.1.9). Catalysed by dihydroxy-acid dehydratase: ilvD (QAZ22_00820), ilvD (QAZ22_18000).
5) 3-Methyl-2-oxobutanoic acid <=> L-Valine. Reaction R01214.
6) New starting compound: 2-Oxobutanoate <=> (S)-2-Aceto-2-hydroxybutanoate. Pyruvate + 2-Oxobutanoate <=> (S)-2-Aceto-2-hydroxybutanoate + CO2 (R08648, EC 2.2.1.6). Catalysed by acetolactate synthase I/II/III large subunit: QAZ22_15615; acetolactate synthase I/III small subunit: ilvN.
7) (S)-2-Aceto-2-hydroxybutanoate <=> (R)-3-Hydroxy-3-methyl-2-oxopentanoate (R05069, EC 1.1.1.86). Catalysed by ketol-acid reductoisomerase: ilvC.
8) (R)-3-Hydroxy-3-methyl-2-oxopentanoate <=> (R)-2,3-Dihydroxy-3-methylpentanoate. (R)-2,3-Dihydroxy-3-methylpentanoate + NADP+ <=> (R)-3-Hydroxy-3-methyl-2-oxopentanoate + NADPH + H+ (R05068, EC 1.1.1.86). Catalysed by ketol-acid reductoisomerase: ilvC.
9) (R)-2,3-Dihydroxy-3-methylpentanoate <=> (S)-3-Methyl-2-oxopentanoic acid. (R)-2,3-Dihydroxy-3-methylpentanoate <=> (S)-3-Methyl-2-oxopentanoic acid + H2O (R05070, EC 4.2.1.9). Catalysed by dihydroxy-acid dehydratase: ilvD.
10) (S)-3-Methyl-2-oxopentanoic acid <=> L-Isoleucine. Reaction R02199.

Reaction sequence 2 (genes listed for only part of it)
1) 5-Phospho-alpha-D-ribose 1-diphosphate <=> 1-(5-Phospho-D-ribosyl)-ATP. 1-(5-Phospho-D-ribosyl)-ATP + Diphosphate <=> ATP + 5-Phospho-alpha-D-ribose 1-diphosphate (R01071, EC 2.4.2.17). Catalysed by ATP phosphoribosyltransferase: hisG (QAZ22_30445).
2) 1-(5-Phospho-D-ribosyl)-ATP <=> Phosphoribosyl-AMP. Reaction R04035.
3) Phosphoribosyl-AMP <=> 5-(5-Phospho-D-ribosylaminoformimino)-1-(5-phosphoribosyl)-imidazole-4-carboxamide. Phosphoribosyl-AMP + H2O <=> 5-(5-Phospho-D-ribosylaminoformimino)-1-(5-phosphoribosyl)-imidazole-4-carboxamide (R04037, EC 3.5.4.19). Catalysed by phosphoribosyl-AMP cyclohydrolase: hisI (QAZ22_18385).
4) 5-(5-Phospho-D-ribosylaminoformimino)-1-(5-phosphoribosyl)-imidazole-4-carboxamide <=> N-(5'-Phospho-D-1'-ribulosylformimino)-5-amino-1-(5''-phospho-D-ribosyl)-4-imidazolecarboxamide (R04640, EC 5.3.1.16). Catalysed by phosphoribosylformimino-5-aminoimidazole carboxamide ribotide isomerase: hisA (QAZ22_02700).
5) N-(5'-Phospho-D-1'-ribulosylformimino)-5-amino-1-(5''-phospho-D-ribosyl)-4-imidazolecarboxamide <=> D-erythro-1-(Imidazol-4-yl)glycerol 3-phosphate. N-(5'-Phospho-D-1'-ribulosylformimino)-5-amino-1-(5''-phospho-D-ribosyl)-4-imidazolecarboxamide + L-Glutamine <=> D-erythro-1-(Imidazol-4-yl)glycerol 3-phosphate + 1-(5'-Phosphoribosyl)-5-amino-4-imidazolecarboxamide + L-Glutamate (R04558, EC 4.3.2.10). Catalysed by imidazole glycerol-phosphate synthase subunit HisF: hisF (QAZ22_02710); imidazole glycerol-phosphate synthase subunit HisH: hisH (QAZ22_02690).
6) D-erythro-1-(Imidazol-4-yl)glycerol 3-phosphate <=> 3-(Imidazol-4-yl)-2-oxopropyl phosphate. D-erythro-1-(Imidazol-4-yl)glycerol 3-phosphate <=> 3-(Imidazol-4-yl)-2-oxopropyl phosphate + H2O (R03457, EC 4.2.1.19). Catalysed by imidazoleglycerol-phosphate dehydratase: hisB (QAZ22_02680).
7) 3-(Imidazol-4-yl)-2-oxopropyl phosphate <=> L-Histidinol phosphate. Reaction R03243.
8) L-Histidinol phosphate <=> L-Histidinol. L-Histidinol phosphate + H2O <=> L-Histidinol + Orthophosphate (R03013, EC 3.1.3.15). Catalysed by histidinol-phosphatase: hisN (QAZ22_11540).
9) L-Histidinol <=> L-Histidinal. L-Histidinol + NAD+ <=> L-Histidinal + NADH + H+ (R03012, EC 1.1.1.23). Catalysed by histidinol dehydrogenase: hisD (QAZ22_31155).
10) L-Histidinal <=> L-Histidine. L-Histidinal + H2O + NAD+ <=> L-Histidine + NADH + H+ (R01163, EC 1.1.1.23). Catalysed by histidinol dehydrogenase: hisD.

Reaction sequence 3 (genes listed for only part of it)
1) Phosphoenolpyruvate + D-Erythrose 4-phosphate <=> 2-Dehydro-3-deoxy-D-arabino-heptonate 7-phosphate. Phosphoenolpyruvate + D-Erythrose 4-phosphate + H2O <=> 2-Dehydro-3-deoxy-D-arabino-heptonate 7-phosphate + Orthophosphate (R01826, EC 2.5.1.54). Catalysed by 3-deoxy-7-phosphoheptulonate synthase: QAZ22_18770.
2) 2-Dehydro-3-deoxy-D-arabino-heptonate 7-phosphate <=> 3-Dehydroquinate. 2-Dehydro-3-deoxy-D-arabino-heptonate 7-phosphate <=> 3-Dehydroquinate + Orthophosphate (R03083, EC 4.2.3.4). Catalysed by 3-dehydroquinate synthase: aroB (QAZ22_09105).
3) 3-Dehydroquinate <=> 3-Dehydroshikimate. 3-Dehydroquinate <=> 3-Dehydroshikimate + H2O (R03084, EC 4.2.1.10). Catalysed by 3-dehydroquinate dehydratase II: aroQ (QAZ22_21710).
4) 3-Dehydroshikimate <=> Shikimate. Reaction R02413.
5) Shikimate <=> Shikimate 3-phosphate. Reaction R02412.
6) Shikimate 3-phosphate <=> 5-O-(1-Carboxyvinyl)-3-phosphoshikimate. Phosphoenolpyruvate + Shikimate 3-phosphate <=> Orthophosphate + 5-O-(1-Carboxyvinyl)-3-phosphoshikimate (R03460, EC 2.5.1.19). Catalysed by 3-phosphoshikimate 1-carboxyvinyltransferase: aroA (QAZ22_01470).
7) 5-O-(1-Carboxyvinyl)-3-phosphoshikimate <=> Chorismate. 5-O-(1-Carboxyvinyl)-3-phosphoshikimate <=> Chorismate + Orthophosphate (R01714, EC 4.2.3.5). Catalysed by chorismate synthase: aroC (QAZ22_28685).

Reaction sequence 4 (genes listed for only part of it)
1) Chorismate <=> Anthranilate. Chorismate + Ammonia <=> Anthranilate + Pyruvate + H2O (R00985, EC 4.1.3.27). Catalysed by anthranilate synthase: QAZ22_12655. Alternatively: Chorismate + L-Glutamine <=> Anthranilate + Pyruvate + L-Glutamate (R00986, EC 4.1.3.27). Catalysed by anthranilate synthase: QAZ22_12655.
2) Anthranilate <=> N-(5-Phospho-D-ribosyl)anthranilate. Reaction R01073.
3) N-(5-Phospho-D-ribosyl)anthranilate <=> 1-(2-Carboxyphenylamino)-1-deoxy-D-ribulose 5-phosphate. Reaction R03509.
4) 1-(2-Carboxyphenylamino)-1-deoxy-D-ribulose 5-phosphate <=> Indoleglycerol phosphate. 1-(2-Carboxyphenylamino)-1-deoxy-D-ribulose 5-phosphate <=> Indoleglycerol phosphate + CO2 + H2O (R03508, EC 4.1.1.48). Catalysed by indole-3-glycerol phosphate synthase: trpC (QAZ22_20440).
5) Indoleglycerol phosphate <=> L-Tryptophan. L-Serine + Indoleglycerol phosphate <=> L-Tryptophan + D-Glyceraldehyde 3-phosphate + H2O (R02722, EC 4.2.1.20). Catalysed by tryptophan synthase alpha chain: trpA (QAZ22_02830).

Reaction sequence 5 (genes listed for only part of it)
1) Acetyl-CoA + Oxaloacetate <=> Citrate. Reaction R00351.
2) Citrate <=> cis-Aconitate. Citrate <=> cis-Aconitate + H2O (R01325, EC 4.2.1.3). Catalysed by aconitate hydratase A / 2-methylisocitrate dehydratase: acnA (QAZ22_04595).
3) cis-Aconitate <=> Isocitrate. Isocitrate <=> cis-Aconitate + H2O (R01900, EC 4.2.1.3). Catalysed by aconitate hydratase A / 2-methylisocitrate dehydratase: acnA.
4) Isocitrate <=> Glyoxylate. Isocitrate <=> Succinate + Glyoxylate (R00479, EC 4.1.3.1). Catalysed by isocitrate/methylisocitrate lyase: aceA (QAZ22_30750).
5) Acetyl-CoA + Glyoxylate => (S)-Malate. Reaction R00472 or R00473 then R10612.
6) (S)-Malate <=> Oxaloacetate. (S)-Malate + NAD+ <=> Oxaloacetate + NADH + H+ (R00342, EC 1.1.1.37). Catalysed by malate dehydrogenase: mdh (QAZ22_04700).

Reaction sequence 6
1) 3-Methyl-2-oxobutanoic acid + Acetyl-CoA <=> alpha-Isopropylmalate. alpha-Isopropylmalate + CoA <=> Acetyl-CoA + 3-Methyl-2-oxobutanoic acid + H2O (R01213, EC 2.3.3.13). Catalysed by 2-isopropylmalate synthase: leuA (QAZ22_12570), cimA (QAZ22_26605).
2) alpha-Isopropylmalate <=> (2R,3S)-3-Isopropylmalate. alpha-Isopropylmalate <=> 2-Isopropylmaleate + H2O (R03968, EC 4.2.1.33). Catalysed by 3-isopropylmalate/(R)-2-methylmalate dehydratase large subunit: leuC (QAZ22_04830); 3-isopropylmalate/(R)-2-methylmalate dehydratase small subunit: leuD (QAZ22_04385). Then: (2R,3S)-3-Isopropylmalate <=> 2-Isopropylmaleate + H2O (R04001, EC 4.2.1.33). Catalysed by 3-isopropylmalate/(R)-2-methylmalate dehydratase large subunit: leuC; 3-isopropylmalate/(R)-2-methylmalate dehydratase small subunit: leuD.
3) (2R,3S)-3-Isopropylmalate => 4-Methyl-2-oxopentanoate. (2R,3S)-3-Isopropylmalate + NAD+ <=> (2S)-2-Isopropyl-3-oxosuccinate + NADH + H+ (R04426, EC 1.1.1.85). Catalysed by 3-isopropylmalate dehydrogenase: leuB (QAZ22_04405). Then: 4-Methyl-2-oxopentanoate + CO2 <=> (2S)-2-Isopropyl-3-oxosuccinate (R01652). Non-enzymatic.

Reaction sequence 7 (genes listed for only part of it)
1) D-Glucose 1-phosphate <=> dTDP-glucose. Reaction R02328.
2) dTDP-glucose <=> dTDP-4-oxo-6-deoxy-D-glucose. dTDP-glucose <=> dTDP-4-oxo-6-deoxy-D-glucose + H2O (R06513, EC 4.2.1.46). Catalysed by dTDP-glucose 4,6-dehydratase: rfbB (QAZ22_28020).
3) dTDP-4-oxo-6-deoxy-D-glucose <=> dTDP-4-dehydro-beta-L-rhamnose. Reaction R06514.
4) dTDP-4-dehydro-beta-L-rhamnose <=> dTDP-L-rhamnose. dTDP-L-rhamnose + NADP+ <=> dTDP-4-dehydro-beta-L-rhamnose + NADPH + H+ (R02777, EC 1.1.1.133). Catalysed by dTDP-4-dehydrorhamnose reductase: rfbD (QAZ22_28015).

Reaction sequence 8 (genes listed for only part of it)
1) L-Glutamate <=> L-Glutamyl-tRNA(Glu). tRNA(Glu) + L-Glutamate + ATP <=> L-Glutamyl-tRNA(Glu) + Diphosphate + AMP (R05578, EC 6.1.1.17). Catalysed by glutamyl-tRNA synthetase: gltX (QAZ22_19685), gltX (QAZ22_20415).
2) L-Glutamyl-tRNA(Glu) <=> (S)-4-Amino-5-oxopentanoate. Reaction R04109.
3) (S)-4-Amino-5-oxopentanoate <=> 5-Aminolevulinate. 5-Aminolevulinate <=> (S)-4-Amino-5-oxopentanoate (R02272, EC 5.4.3.8). Catalysed by glutamate-1-semialdehyde 2,1-aminomutase: QAZ22_01690, QAZ22_25010.
4) 5-Aminolevulinate <=> Porphobilinogen. 2 5-Aminolevulinate <=> Porphobilinogen + 2 H2O (R00036, EC 4.2.1.24). Catalysed by porphobilinogen synthase: hemB (QAZ22_22200).
5) Porphobilinogen <=> Hydroxymethylbilane. 4 Porphobilinogen + H2O <=> Hydroxymethylbilane + 4 Ammonia (R00084, EC 2.5.1.61). Catalysed by hydroxymethylbilane synthase: hemC (QAZ22_05005).
6) Hydroxymethylbilane <=> Uroporphyrinogen III. Reaction R03165.
7) Uroporphyrinogen III <=> Coproporphyrinogen III. Uroporphyrinogen III <=> Coproporphyrinogen III + 4 CO2 (R03197, EC 4.1.1.37). Catalysed by uroporphyrinogen decarboxylase: hemE (QAZ22_04110).
8) Coproporphyrinogen III <=> Protoporphyrinogen IX. Coproporphyrinogen III + Oxygen <=> Protoporphyrinogen IX + 2 CO2 + 2 H2O (R03220, EC 1.3.3.3). Catalysed by coproporphyrinogen III oxidase: hemF (QAZ22_12865). Alternatively: Coproporphyrinogen III + 2 S-Adenosyl-L-methionine <=> Protoporphyrinogen IX + 2 CO2 + 2 L-Methionine + 2 5'-Deoxyadenosine (R06895, EC 1.3.98.3). Catalysed by oxygen-independent coproporphyrinogen III oxidase: hemN (QAZ22_07430), hemN (QAZ22_11055).
9) Protoporphyrinogen IX => Protoporphyrin. Protoporphyrinogen IX + 3 Acceptor <=> Protoporphyrin + 3 Reduced acceptor (R12605, EC 1.3.99.-). Catalysed by protoporphyrinogen IX oxidase: hemJ (QAZ22_04115).
10) Protoporphyrin <=> Heme. Protoporphyrin + Fe2+ <=> Heme + 2 H+ (R00310, EC 4.98.1.1). Catalysed by protoporphyrin/coproporphyrin ferrochelatase: hemH (QAZ22_11610).

Reaction sequence 9 (genes listed for only part of it)
1) L-Glutamyl-tRNA(Glu) <=> (S)-4-Amino-5-oxopentanoate. Reaction R04109.
2) (S)-4-Amino-5-oxopentanoate <=> 5-Aminolevulinate. Reaction R02272 (QAZ22_01690, QAZ22_25010), as in step 3 of reaction sequence 8.
3) 5-Aminolevulinate <=> Porphobilinogen. Reaction R00036 (hemB), as in step 4 of reaction sequence 8.
4) Porphobilinogen <=> Hydroxymethylbilane. Reaction R00084 (hemC), as in step 5 of reaction sequence 8.
5) Hydroxymethylbilane <=> Uroporphyrinogen III. Reaction R03165.
6) Uroporphyrinogen III <=> Precorrin 2. 2 S-Adenosyl-L-methionine + Uroporphyrinogen III <=> 2 S-Adenosyl-L-homocysteine + Precorrin 2 (R03194, EC 2.1.1.107). Catalysed by uroporphyrin-III C-methyltransferase / precorrin-2 dehydrogenase / sirohydrochlorin ferrochelatase: cysG (QAZ22_10360); uroporphyrin-III C-methyltransferase: cobA (QAZ22_16930).
7) Precorrin 2 <=> Sirohydrochlorin. Precorrin 2 + NAD+ <=> Sirohydrochlorin + NADH + H+ (R03947, EC 1.3.1.76). Catalysed by uroporphyrin-III C-methyltransferase / precorrin-2 dehydrogenase / sirohydrochlorin ferrochelatase: cysG.
8) Sirohydrochlorin <=> Siroheme. Siroheme + 2 H+ <=> Fe2+ + Sirohydrochlorin (R02864, EC 4.99.1.4). Catalysed by uroporphyrin-III C-methyltransferase / precorrin-2 dehydrogenase / sirohydrochlorin ferrochelatase: cysG.

Reaction sequence 10 (genes listed for only part of it)
1) Chorismate <=> 4-Hydroxybenzoate. Reaction R01302.
2) 4-Hydroxybenzoate + all-trans-Polyprenyl diphosphate <=> 4-Hydroxy-3-polyprenylbenzoate. all-trans-Polyprenyl diphosphate + 4-Hydroxybenzoate <=> 4-Hydroxy-3-polyprenylbenzoate + Diphosphate (R05000, EC 2.5.1.39). Catalysed by 4-hydroxybenzoate polyprenyltransferase: ubiA (QAZ22_28795).
3) 4-Hydroxy-3-polyprenylbenzoate <=> 2-Polyprenylphenol. Reaction R04985.
4) 2-Polyprenylphenol <=> 2-Polyprenyl-6-hydroxyphenol. Reaction R08768.
5) 2-Polyprenyl-6-hydroxyphenol <=> 2-Polyprenyl-6-methoxyphenol. 2-Polyprenyl-6-hydroxyphenol + S-Adenosyl-L-methionine <=> 2-Polyprenyl-6-methoxyphenol + S-Adenosyl-L-homocysteine (R08769, EC 2.1.1.222). Catalysed by 2-polyprenyl-6-hydroxyphenyl methylase / 3-demethylubiquinone-9 3-methyltransferase: ubiG (QAZ22_09700).
6) 2-Polyprenyl-6-methoxyphenol <=> 2-Methoxy-6-all-trans-polyprenyl-1,4-benzoquinol. 2-Polyprenyl-6-methoxyphenol + Oxygen <=> 2-Methoxy-6-all-trans-polyprenyl-1,4-benzoquinol + H2O (R12658, EC 1.14.13.-). Catalysed by 2-octaprenyl-6-methoxyphenol hydroxylase: QAZ22_04910.
7) 2-Methoxy-6-all-trans-polyprenyl-1,4-benzoquinol <=> 5-Methoxy-2-methyl-3-(all-trans-polyprenyl)benzene-1,4-diol. S-Adenosyl-L-methionine + 2-Methoxy-6-all-trans-polyprenyl-1,4-benzoquinol <=> S-Adenosyl-L-homocysteine + 5-Methoxy-2-methyl-3-(all-trans-polyprenyl)benzene-1,4-diol (R09737, EC 2.1.1.201). Catalysed by demethylmenaquinone methyltransferase / 2-methoxy-6-polyprenyl-1,4-benzoquinol methylase: ubiE (QAZ22_11260).
8) 5-Methoxy-2-methyl-3-(all-trans-polyprenyl)benzene-1,4-diol <=> 3-Demethylubiquinol. Reaction R12067.
9) 3-Demethylubiquinol <=> Ubiquinol. S-Adenosyl-L-methionine + 3-Demethylubiquinol <=> S-Adenosyl-L-homocysteine + Ubiquinol (R12657, EC 2.1.1.64). Catalysed by 2-polyprenyl-6-hydroxyphenyl methylase / 3-demethylubiquinone-9 3-methyltransferase: ubiG.

Reaction sequence 11 (genes listed for only part of it)
1) Ammonia <=> L-Glutamine. Reaction R00253.
2) L-Glutamine <=> Carbamoyl phosphate. 2 ATP + L-Glutamine + HCO3- + H2O <=> 2 ADP + Orthophosphate + L-Glutamate + Carbamoyl phosphate (R00575, EC 6.3.5.5). Catalysed by carbamoyl-phosphate synthase large subunit: carB (QAZ22_13450); carbamoyl-phosphate synthase small subunit: carA (QAZ22_13525).
3) Carbamoyl phosphate <=> L-Citrulline. Carbamoyl phosphate + L-Ornithine <=> Orthophosphate + L-Citrulline (R01398, EC 2.1.3.3). Catalysed by ornithine carbamoyltransferase: argF (QAZ22_28125), argF (QAZ22_31925).
4) L-Citrulline <=> N-(L-Arginino)succinate. ATP + L-Citrulline + L-Aspartate <=> AMP + Diphosphate + N-(L-Arginino)succinate (R01954, EC 6.3.4.5). Catalysed by argininosuccinate synthase: QAZ22_04500.
5) N-(L-Arginino)succinate <=> L-Arginine. N-(L-Arginino)succinate <=> Fumarate + L-Arginine (R01086, EC 4.3.2.1). Catalysed by argininosuccinate lyase: argH (QAZ22_09380).
6) L-Arginine <=> CO2 + Ammonia. Reaction R13308.

Reaction sequence 12 (genes listed for only part of it)
1) D-Glucose 1-phosphate <=> ADP-glucose. ATP + D-Glucose 1-phosphate <=> Diphosphate + ADP-glucose (R00948, EC 2.7.7.27). Catalysed by glucose-1-phosphate adenylyltransferase: glgC (QAZ22_27885).
2) ADP-glucose <=> Amylose. ADP-glucose + Amylose <=> ADP + Amylose (R02421, EC 2.4.1.21). Catalysed by starch synthase: glgA (QAZ22_27880).
3) Amylose <=> Starch (R02110, EC 2.4.1.18). Catalysed by 1,4-alpha-glucan branching enzyme: glgB (QAZ22_27890).
4) Starch <=> Maltodextrin. Reaction R11261.
5) Maltodextrin <=> 1-alpha-D-[(1->4)-alpha-D-Glucosyl](n-1)-alpha-D-glucopyranoside. Reaction R01824.
6) 1-alpha-D-[(1->4)-alpha-D-Glucosyl](n-1)-alpha-D-glucopyranoside <=> alpha,alpha-Trehalose. Reaction R11256.

Reaction sequence 13 (genes listed for only part of it)
1) Dimethylallyl diphosphate + Isopentenyl diphosphate <=> Geranyl diphosphate. Dimethylallyl diphosphate + Isopentenyl diphosphate <=> Diphosphate + Geranyl diphosphate (R01658, EC 2.5.1.1). Catalysed by farnesyl diphosphate synthase: QAZ22_08365.
2) Geranyl diphosphate + Isopentenyl diphosphate <=> trans,trans-Farnesyl diphosphate. Geranyl diphosphate + Isopentenyl diphosphate <=> Diphosphate + trans,trans-Farnesyl diphosphate (R02003, EC 2.5.1.10). Catalysed by farnesyl diphosphate synthase: QAZ22_08365.
3) trans,trans-Farnesyl diphosphate + Isopentenyl diphosphate <=> Geranylgeranyl diphosphate. Reaction R02061.

Further reactions
* Acetyl-CoA <=> Acetoacetyl-CoA. 2 Acetyl-CoA <=> CoA + Acetoacetyl-CoA (R00238, EC 2.3.1.9). Catalysed by acetyl-CoA C-acetyltransferase: QAZ22_32010.
* D-Ribulose 1,5-bisphosphate <=> 2-Phosphoglycolate + 3-Phospho-D-glycerate. D-Ribulose 1,5-bisphosphate + Oxygen <=> 3-Phospho-D-glycerate + 2-Phosphoglycolate (R03140, EC 4.1.1.39). Catalysed by ribulose-bisphosphate carboxylase small chain: QAZ22_15350.
* Glycolate + Oxygen <=> Glyoxylate + Hydrogen peroxide (R00475, EC 1.1.3.15). Catalysed by glycolate dehydrogenase FAD-linked subunit: QAZ22_30500; glycolate dehydrogenase FAD-binding subunit: glcE (QAZ22_30495); glycolate dehydrogenase iron-sulfur subunit: glcF (QAZ22_30485).
* Glyoxylate + L-Glutamate <=> 2-Oxoglutarate + Glycine. Glycine + 2-Oxoglutarate <=> Glyoxylate + L-Glutamate (R00372, EC 2.6.1.44). Catalysed by alanine-glyoxylate transaminase / serine-glyoxylate transaminase / serine-pyruvate transaminase: QAZ22_17140.
* Glycine <=> L-Serine. 5,10-Methylenetetrahydrofolate + Glycine + H2O <=> Tetrahydrofolate + L-Serine (R00945, EC 2.1.2.1). Catalysed by glycine hydroxymethyltransferase: glyA (QAZ22_07095), glyA (QAZ22_22155).
* L-Serine + Glyoxylate <=> Hydroxypyruvate + Glycine (R00588, EC 2.6.1.45). Catalysed by alanine-glyoxylate transaminase / serine-glyoxylate transaminase / serine-pyruvate transaminase: QAZ22_17140.
* Glycine <=> Ammonia. Glycine + Tetrahydrofolate + NAD+ <=> 5,10-Methylenetetrahydrofolate + Ammonia + CO2 + NADH + H+ (R01221, EC 1.4.1.27). Catalysed by glycine cleavage system P protein (glycine dehydrogenase): gcvP (QAZ22_18525); dihydrolipoyl dehydrogenase: lpdA (QAZ22_04185), lpdA (QAZ22_04760), lpdA (QAZ22_21160); glycine cleavage system T protein (aminomethyltransferase): gcvT (QAZ22_18535); glycine cleavage system H protein: gcvH (QAZ22_18530).
* GTP <=> 2,5-Diamino-6-(5-phospho-D-ribosylamino)pyrimidin-4(3H)-one. GTP + 4 H2O <=> Formate + 2,5-Diamino-6-(5-phospho-D-ribosylamino)pyrimidin-4(3H)-one + 2 Orthophosphate (R00425, EC 3.5.4.25). Catalysed by 3,4-dihydroxy 2-butanone 4-phosphate synthase / GTP cyclohydrolase II: ribB (QAZ22_28680).
* 2,5-Diamino-6-(5-phospho-D-ribosylamino)pyrimidin-4(3H)-one <=> 5-Amino-6-(5'-phosphoribosylamino)uracil. 2,5-Diamino-6-(5-phospho-D-ribosylamino)pyrimidin-4(3H)-one + H2O <=> 5-Amino-6-(5'-phosphoribosylamino)uracil + Ammonia (R03459, EC 3.5.4.26). Catalysed by diaminohydroxyphosphoribosylaminopyrimidine deaminase / 5-amino-6-(5-phosphoribosylamino)uracil reductase: ribD (QAZ22_22140).
* 5-Amino-6-(5'-phosphoribosylamino)uracil <=> 5-Amino-6-(5'-phospho-D-ribitylamino)uracil. 5-Amino-6-(5'-phospho-D-ribitylamino)uracil + NADP+ <=> 5-Amino-6-(5'-phosphoribosylamino)uracil + NADPH + H+ (R03458, EC 1.1.1.193). Catalysed by diaminohydroxyphosphoribosylaminopyrimidine deaminase / 5-amino-6-(5-phosphoribosylamino)uracil reductase: ribD.
* D-Ribulose 5-phosphate <=> L-3,4-Dihydroxybutan-2-one 4-phosphate. D-Ribulose 5-phosphate <=> L-3,4-Dihydroxybutan-2-one 4-phosphate + Formate (R07281, EC 4.1.99.12). Catalysed by 3,4-dihydroxy 2-butanone 4-phosphate synthase / GTP cyclohydrolase II: ribB.
* Demethylmenaquinol <=> Menaquinol. Demethylmenaquinol + S-Adenosyl-L-methionine <=> Menaquinol + S-Adenosyl-L-homocysteine (R09736, EC 2.1.1.163). Catalysed by demethylmenaquinone methyltransferase / 2-methoxy-6-polyprenyl-1,4-benzoquinol methylase: ubiE.
* D-Mannose 6-phosphate <=> D-Mannose 1-phosphate (R01818, EC 5.4.2.8). Catalysed by phosphomannomutase / phosphoglucomutase: QAZ22_27445.
* D-Glyceraldehyde 3-phosphate + Pyruvate <=> 1-Deoxy-D-xylulose 5-phosphate. Pyruvate + D-Glyceraldehyde 3-phosphate <=> 1-Deoxy-D-xylulose 5-phosphate + CO2 (R05636, EC 2.2.1.7). Catalysed by 1-deoxy-D-xylulose-5-phosphate synthase: dxs (QAZ22_28640).
* 2-C-Methyl-D-erythritol 2,4-cyclodiphosphate <=> 1-Hydroxy-2-methyl-2-butenyl 4-diphosphate. 2-C-Methyl-D-erythritol 2,4-cyclodiphosphate + 2 Reduced ferredoxin <=> 1-Hydroxy-2-methyl-2-butenyl 4-diphosphate + H2O + 2 Oxidized ferredoxin (R08689, EC 1.17.7.1). Catalysed by (E)-4-hydroxy-3-methylbut-2-enyl-diphosphate synthase: ispG (QAZ22_08315).
* 2-C-Methyl-D-erythritol 2,4-cyclodiphosphate <=> 1-Hydroxy-2-methyl-2-butenyl 4-diphosphate. 1-Hydroxy-2-methyl-2-butenyl 4-diphosphate + H2O + Oxidized flavodoxin <=> 2-C-Methyl-D-erythritol 2,4-cyclodiphosphate + Reduced flavodoxin (R10859, EC 1.17.7.3). Catalysed by (E)-4-hydroxy-3-methylbut-2-enyl-diphosphate synthase: ispG.
* 1-Hydroxy-2-methyl-2-butenyl 4-diphosphate <=> Isopentenyl diphosphate. 1-Hydroxy-2-methyl-2-butenyl 4-diphosphate + 2 Reduced ferredoxin + 2 H+ <=> Isopentenyl diphosphate + 2 Oxidized ferredoxin + H2O (R05884, EC 1.17.7.4). Catalysed by 4-hydroxy-3-methylbut-2-en-1-yl diphosphate reductase: ispH (QAZ22_28550).
* Glycine <=> 5-Aminolevulinate. Succinyl-CoA + Glycine <=> 5-Aminolevulinate + CoA + CO2 (R00830, EC 2.3.1.37). Catalysed by 5-aminolevulinate synthase: hemA (QAZ22_10950), hemA (QAZ22_31780).
* Indoleglycerol phosphate <=> Indole. Indoleglycerol phosphate <=> Indole + D-Glyceraldehyde 3-phosphate (R02340, EC 4.2.1.20). Catalysed by tryptophan synthase alpha chain: trpA.
* L-Methionine <=> S-Adenosyl-L-methionine. Orthophosphate + Diphosphate + S-Adenosyl-L-methionine <=> ATP + L-Methionine + H2O (R00177, EC 2.5.1.6). Catalysed by S-adenosylmethionine synthetase: metK (QAZ22_00140), metK (QAZ22_07100).
* (2S,4S)-4-Hydroxy-2,3,4,5-tetrahydrodipicolinate <=> 2,3,4,5-Tetrahydrodipicolinate. 2,3,4,5-Tetrahydrodipicolinate + NAD+ + H2O <=> (2S,4S)-4-Hydroxy-2,3,4,5-tetrahydrodipicolinate + NADH + H+ (R04198, EC 1.17.1.8). Catalysed by 4-hydroxy-tetrahydrodipicolinate reductase: dapB (QAZ22_03925), dapB (QAZ22_25915).
* (2S,4S)-4-Hydroxy-2,3,4,5-tetrahydrodipicolinate <=> 2,3,4,5-Tetrahydrodipicolinate. 2,3,4,5-Tetrahydrodipicolinate + NADP+ + H2O <=> (2S,4S)-4-Hydroxy-2,3,4,5-tetrahydrodipicolinate + NADPH + H+ (R04199, EC 1.17.1.8). Catalysed by 4-hydroxy-tetrahydrodipicolinate reductase: dapB.
* LL-2,6-Diaminoheptanedioate <=> meso-2,6-Diaminoheptanedioate (R02735, EC 5.1.1.7). Catalysed by diaminopimelate epimerase: dapF (QAZ22_04660).
* meso-2,6-Diaminoheptanedioate <=> L-Lysine. meso-2,6-Diaminoheptanedioate <=> L-Lysine + CO2 (R00451, EC 4.1.1.20). Catalysed by diaminopimelate decarboxylase: lysA (QAZ22_09370).
* L-Tryptophan <=> Tryptamine. L-Tryptophan <=> Tryptamine + CO2 (R00685, EC 4.1.1.105, 4.1.1.28). Catalysed by aromatic-L-amino-acid/L-tryptophan decarboxylase: QAZ22_12770, QAZ22_20095.
* L-Serine <=> O-Acetyl-L-serine. L-Serine + Acetyl-CoA <=> O-Acetyl-L-serine + CoA (R00586, EC 2.3.1.30). Catalysed by serine O-acetyltransferase: cysE (QAZ22_18975).
* 3-Methyl-2-oxobutanoic acid <=> 2-Dehydropantoate. 5,10-Methylenetetrahydrofolate + 3-Methyl-2-oxobutanoic acid + H2O <=> Tetrahydrofolate + 2-Dehydropantoate (R01226, EC 2.1.2.11). Catalysed by 3-methyl-2-oxobutanoate hydroxymethyltransferase: QAZ22_02650, QAZ22_15780, panB (QAZ22_21740).

The pathway described above: Biosynthesis of secondary metabolites - Mesorhizobium sp. WSM4906
KEGG pathway mewm01110
Class: Pathway map
